One subsystem of EMBL GEMs Desulfitobacterium hafniense DCB 2, a genome-scale metabolic model of Desulfitobacterium hafniense DCB 2: 7 reactions and 5 genes.
The model file names no subsystems; reactions are grouped by the subsystem or pathway that their identifiers have in BiGG, VMH, KEGG or MetaCyc, so a group may be only a fragment of its pathway.

1. Hydroxymethylpyrimidine kinase (CTP)
   4-Amino-5-hydroxymethyl-2-methylpyrimidine + CTP => 4-Amino-2-methyl-5-phosphomethylpyrimidine + CDP + H+  (cytosol)
   Genes: WP_015944078.1

2. Hydroxymethylpyrimidine kinase (UTP)
   4-Amino-5-hydroxymethyl-2-methylpyrimidine + UTP => 4-Amino-2-methyl-5-phosphomethylpyrimidine + H+ + UDP  (cytosol)
   Genes: WP_015944078.1

3. Hydroxymethylpyrimidine kinase (GTP)
   4-Amino-5-hydroxymethyl-2-methylpyrimidine + GTP => 4-Amino-2-methyl-5-phosphomethylpyrimidine + GDP + H+  (cytosol)
   Genes: WP_015944078.1

4. 5,10-methylenetetrahydrofolate reductase (FADH2), EC 1.7.99.5
   FADH2 + H+ + 5,10-Methylenetetrahydrofolate => 5-Methyltetrahydrofolate + FAD  (cytosol)
   Genes: WP_015942559.1

5. Phosphopantothenate-cysteine ligase, EC 6.3.2.5
   D-4'-Phosphopantothenate + CTP + L-Cysteine => N-((R)-4-Phosphopantothenoyl)-L-cysteine + CDP + H+ + Phosphate  (cytosol)
   Genes: WP_011460556.1

6. Oxygen Independent coproporphyrinogen-III oxidase
   2 S-Adenosyl-L-methionine + Coproporphyrinogen III + 2 NADPH + 2 Ferredoxin (oxidized form 4:2) => 2 CO2 + 2 5'-Deoxyadenosine + 2 H+ + 2 L-Methionine + 2 NADP+ + Protoporphyrinogen IX + 2 Ferredoxin (reduced form 4:2)  (cytosol)
   Genes: WP_015945159.1

7. 2C-methyl-D-erythritol 2,4 cyclodiphosphate dehydratase
   2-C-methyl-D-erythritol 2,4-cyclodiphosphate + H+ + Ferredoxin (reduced form 4:2) => 1-hydroxy-2-methyl-2-(E)-butenyl 4-diphosphate + H2O + Ferredoxin (oxidized form 4:2)  (cytosol)
   Genes: WP_015944737.1

Genes: WP_015945159.1, WP_015944078.1, WP_015944737.1, WP_015942559.1, WP_011460556.1

Subsystem: Vitamins and Cofactor Biosynthesis